Reactions with no subsystem in Marinobacter salarius (part 1 of 2)
Subsystem of KBase model GCF_000831005.1, a genome-scale metabolic model of Marinobacter salarius. It holds 189 reactions and 149 genes.

- 24 UDP-glucose + Palmitoyllipoteichoic acid (n=24), linked, unsubstituted ⇌ 24 UDP + Palmitoyllipoteichoic acid (n=24), linked, glucose substituted in the cytosol. palmitoyl-lipoteichoic acid synthesis (n=24), linked, glucose substituted (EC 2.4.1.52), encoded by AU15_RS20380.
- ATP + CoA + fa6 → PPi + AMP + fa6coa in the cytosol. FACOAL160(ISO) (EC 6.2.1.3), encoded by AU15_RS21165 and AU15_RS14225 and AU15_RS18795 and AU15_RS06460 and AU15_RS15395 and AU15_RS18140 and AU15_RS04890.
- fa6coa + 1-isohexadecanoyl-sn-glycerol 3-phosphate → CoA + H+ + 1,2-diisohexadecanoyl-sn-glycerol 3-phosphate in the cytosol. isohexadecanoyl-1-acylglycerol-3-phosphate O-acyltransferase (EC 2.3.1.51), encoded by AU15_RS08610 and AU15_RS14685.
- Glycerol-3-phosphate + fa6coa → CoA + 1-isohexadecanoyl-sn-glycerol 3-phosphate in the cytosol. isohexadecanoyl-glycerol-3-phosphate O-acyltransferase (EC 2.3.1.15), encoded by AU15_RS16095 or (AU15_RS03620 and AU15_RS10015).
- Citrate ⇌ Isocitrate in the cytosol. citrate hydroxymutase (EC 4.2.1.3), encoded by AU15_RS01390 and AU15_RS06015.
- → DNA replication in the cytosol. DNA replication, encoded by AU15_RS04010 and AU15_RS06825 and AU15_RS07150 and AU15_RS00725 and AU15_RS03995 and AU15_RS01535 and AU15_RS19005 and AU15_RS06755.
- 35.5403 H2O + 40.1102 ATP + 0.00309647 NAD + 0.00309647 NADP + 0.00309647 CoA + 0.00309647 FAD + 0.00309647 Pyridoxal phosphate + 0.00309647 S-Adenosyl-L-methionine + 0.219088 L-Glutamate + 0.00309647 Heme + 0.00309647 Mn2+ + 0.50987 Glycine + 0.00309647 Zn2+ + 0.427934 L-Alanine + 0.135407 GTP + 0.285438 L-Lysine + 0.200831 L-Aspartate + 0.00309647 GSH + 0.00309647 Sulfate + 0.246697 L-Arginine + 0.0841036 CTP + 0.219088 L-Glutamine + 0.179456 L-Serine + 0.00309647 TPP + 0.00309647 Cu2+ + 0.127801 L-Methionine + 0.0908319 UTP + 0.00309647 Ca2+ + 0.0472019 L-Tryptophan + 0.154519 L-Phenylalanine + 0.120677 L-Tyrosine + 0.0761465 L-Cysteine + 0.00309647 Tetrahydrofolate + 0.00309647 Cl- + 0.375389 L-Leucine + 0.0137447 dATP + 0.00309647 Putrescine + 0.0792636 L-Histidine + 0.184355 L-Proline + 0.200831 L-Asparagine + 0.00309647 Co2+ + 0.352233 L-Valine + 0.211073 L-Threonine + 0.00309647 Calomide + 0.00309647 10-Formyltetrahydrofolate + 0.00309647 K+ + 0.00309647 Riboflavin + 0.0182943 dGTP + 0.00309647 Mg + 0.00309647 Spermidine + 0.241799 L-Isoleucine + 0.00309647 5-Methyltetrahydrofolate + 0.0182943 dCTP + 0.0137447 TTP + 0.00309647 Siroheme + 0.0250106 Bactoprenyl diphosphate + 0.00309647 Fe2+ + 0.00309647 fe3 + 0.00309647 ACP + 0.00309647 2-Demethylmenaquinone 8 + 0.0250106 core oligosaccharide lipid A + 0.00309647 Menaquinone 8 + 0.010648 phosphatidylethanolamine dioctadecanoyl + 0.010648 Phosphatidylglycerol dioctadecanoyl + 0.00309647 Ubiquinone-8 + 0.0250106 Peptidoglycan polymer (n subunits) + 0.010648 Diisoheptadecanoylphosphatidylethanolamine + 0.010648 Dianteisoheptadecanoylphosphatidylethanolamine + 0.010648 Diisoheptadecanoylphosphatidylglycerol + 0.010648 Dianteisoheptadecanoylphosphatidylglycerol + 0.010648 Stearoylcardiolipin (B. subtilis) + 0.010648 Isoheptadecanoylcardiolipin (B. subtilis) + 0.010648 Anteisoheptadecanoylcardiolipin (B. subtilis) + Protein biosynthesis + DNA replication + RNA transcription → 40 ADP + 39.9969 Phosphate + 0.484596 PPi + 40 H+ + 0.00309647 Dimethylbenzimidazole + 0.00309647 Cobinamide + Biomass + 0.00309647 apo-ACP + 0.0250106 Peptidoglycan polymer (n-1 subunits) in the cytosol. GramNegativeBiomass auto biomass, no gene assigned.
- Undecaprenyl-diphospho-N-acetylmuramoyl--N-acetylglucosamine-L-ala-D-glu-meso-2-6-diaminopimeloyl-D-ala-D-ala + Peptidoglycan polymer (n-1 subunits) ⇌ Bactoprenyl diphosphate + Peptidoglycan polymer (n subunits) in the cytosol. Peptidoglycan subunit synthesis, encoded by AU15_RS03700.
- L-Serine + CDP-1,2-diisohexadecanoylglycerol → CMP + 2 H+ + Diisohexadecanoylphosphatidylserine in the cytosol. isohexadecanoyl-CDPdiacylglycerol-serine O-phosphatidyltransferase (EC 2.7.8.8), encoded by AU15_RS17515.
- 2 H+ + Diisohexadecanoylphosphatidylserine ⇌ CO2 + Diisohexadecanoylphosphatidylethanolamine in the cytosol. isohexadecanoyl-phosphatidylserine decarboxylase (EC 4.1.1.65), encoded by AU15_RS00550.
- H2O + gly-asp-L ⇌ Glycine + L-Aspartate in the cytosol. aminopeptidase (EC 3.4.13.18), encoded by AU15_RS16360 or AU15_RS14360.
- H2O + Gly-Phe ⇌ Glycine + L-Phenylalanine in the cytosol. Gly-Phe aminopeptidase (EC 3.4.11.2), encoded by AU15_RS16360 or AU15_RS14360.
- H2O + L-alanylglycine ⇌ Glycine + L-Alanine in the cytosol. aminopeptidase (EC 3.4.13.18), encoded by AU15_RS16360 or AU15_RS14360.
- H2O + Gly-Tyr ⇌ Glycine + L-Tyrosine in the cytosol. Gly-Try aminopeptidase (EC 3.4.11.2), encoded by AU15_RS16360 or AU15_RS14360.
- H2O + Gly-Gln ⇌ Glycine + L-Glutamine in the cytosol. aminopeptidase (EC 3.4.13.18), encoded by AU15_RS16360 or AU15_RS14360.
- H2O + Gly-Cys ⇌ Glycine + L-Cysteine in the cytosol. Gly-Cys aminopeptidase (EC 3.4.11.2), encoded by AU15_RS16360 or AU15_RS14360.
- H2O + gly-glu-L ⇌ L-Glutamate + Glycine in the cytosol. methionyl aminopeptidase, encoded by AU15_RS16360 or AU15_RS14360.
- H2O + ala-L-glu-L ⇌ L-Glutamate + L-Alanine in the cytosol. methionyl aminopeptidase, encoded by AU15_RS16360 or AU15_RS14360.
- 2-Oxoglutarate + 4-Hydroxy-L-glutamate ⇌ L-Glutamate + 4-Hydroxy-2-oxoglutarate in the cytosol. 4-Hydroxy-L-glutamate:2-oxoglutarate aminotransferase (EC 2.6.1.23), encoded by AU15_RS15210 and AU15_RS16155 and AU15_RS06110.
- H2O + ala-L-Thr-L ⇌ L-Alanine + L-Threonine in the cytosol. methionyl aminopeptidase, encoded by AU15_RS16360 or AU15_RS14360.
- H2O + Ala-Gln ⇌ L-Alanine + L-Glutamine in the cytosol. aminopeptidase (EC 3.4.13.18), encoded by AU15_RS16360 or AU15_RS14360.
- H2O + ala-L-asp-L ⇌ L-Alanine + L-Aspartate in the cytosol. aminopeptidase (EC 3.4.13.18), encoded by AU15_RS16360 or AU15_RS14360.
- H2O + Ala-His ⇌ L-Alanine + L-Histidine in the cytosol. aminopeptidase (EC 3.4.13.18), encoded by AU15_RS16360 or AU15_RS14360.
- H2O + H+ + met-L-ala-L ⇌ L-Alanine + L-Methionine in the cytosol. methionyl aminopeptidase, encoded by AU15_RS16360 or AU15_RS14360.
- H2O + Gly-Met ⇌ Glycine + L-Methionine in the cytosol. aminopeptidase (EC 3.4.13.18), encoded by AU15_RS16360 or AU15_RS14360.
- H2O + Gly-Leu ⇌ Glycine + L-Leucine in the cytosol. Gly-Leu aminopeptidase (EC 3.4.11.2), encoded by AU15_RS16360 or AU15_RS14360.
- H2O + gly-asn-L ⇌ Glycine + L-Asparagine in the cytosol. methionyl aminopeptidase, encoded by AU15_RS16360 or AU15_RS14360.
- 24 UDP-glucose + Isopentadecanoyllipoteichoic acid (n=24), linked, unsubstituted ⇌ 24 UDP + Isopentadecanoyllipoteichoic acid (n=24), linked, glucose substituted in the cytosol. isopentadecanoyl-lipoteichoic acid synthesis (n=24), linked, glucose substituted (EC 2.4.1.52), encoded by AU15_RS20380.
- Glycerol-3-phosphate + CDP-1,2-diisopentadecanoylglycerol ⇌ CMP + Diisopentadecanoylphosphatidylglycerophosphate in the cytosol. isopentadecanoyl-CDPdiacylglycerol:sn-glycerol-3-phosphate 3-phosphatidyltransferase (EC 2.7.8.5), encoded by AU15_RS15730.
- H2O + Diisopentadecanoylphosphatidylglycerophosphate → Phosphate + H+ + Diisopentadecanoylphosphatidylglycerol in the cytosol. isopentadecanoyl-Phosphatidylglycerophosphate phosphohydrolase (EC 3.1.3.27), encoded by AU15_RS17325 or AU15_RS08580.
- L-Serine + CDP-1,2-diisotetradecanoylglycerol → CMP + 2 H+ + Diisotetradecanoylphosphatidylserine in the cytosol. isotetradecanoyl-CDPdiacylglycerol-serine O-phosphatidyltransferase (EC 2.7.8.8), encoded by AU15_RS17515.
- 2 H+ + Diisotetradecanoylphosphatidylserine ⇌ CO2 + Diisotetradecanoylphosphatidylethanolamine in the cytosol. isotetradecanoyl-phosphatidylserine decarboxylase (EC 4.1.1.65), encoded by AU15_RS00550.
- S-Adenosyl-homocysteine + H+ + 5-Methyltetrahydropteroyltri-L-glutamate ⇌ S-Adenosyl-L-methionine + Tetrahydropteroyltri-L-glutamate in the cytosol. Methyltransferase (EC 2.1.1.-), encoded by AU15_RS19195.
- L-Serine + CDP-1,2-dianteisopentadecanoylglycerol → CMP + 2 H+ + Dianteisopentadecanoylphosphatidylserine in the cytosol. anteisopentadecanoyl-CDPdiacylglycerol-serine O-phosphatidyltransferase (EC 2.7.8.8), encoded by AU15_RS17515.
- 2 H+ + Dianteisopentadecanoylphosphatidylserine ⇌ CO2 + Dianteisopentadecanoylphosphatidylethanolamine in the cytosol. anteisopentadecanoyl-phosphatidylserine decarboxylase (EC 4.1.1.65), encoded by AU15_RS00550.
- Malonyl-acyl-carrierprotein- + 4-methyl-pentanoyl-ACP → CO2 + ACP + 6-methyl-3-oxo-heptanoyl-ACP in the cytosol. 4-methyl-pentanoyl-ACP:malonyl-[acyl-carrier-protein] C-acyltransferase (decarboxylating) (EC 2.3.1.0), encoded by AU15_RS07065 and AU15_RS15225.
- Isovaleryl-CoA + ACP → CoA + H+ + isovaleryl-ACP in the cytosol. 3-methylbutanoyl-CoA:[acyl-carrier-protein] transferase (EC 2.3.1.0), no gene assigned.
- Malonyl-acyl-carrierprotein- + isovaleryl-ACP → CO2 + ACP + 5-methyl-3-oxo-hexanoyl-ACP in the cytosol. 3-methylbutanoyl-ACP:malonyl-[acyl-carrier-protein] C-acyltransferase (decarboxylating) (EC 2.3.1.0), encoded by AU15_RS07065 and AU15_RS15225.
- Lauroyl-CoA + ACP → CoA + Dodecanoyl-ACP in the cytosol. [Acyl-carrier-protein] acetyltransferase, no gene assigned.
- 2-Methylbutyryl-CoA + ACP → CoA + H+ + 2-methylbutyryl-ACP in the cytosol. 2-methylbutanoyl-CoA:[acyl-carrier-protein] transferase (EC 2.3.1.0), no gene assigned.
- Malonyl-acyl-carrierprotein- + 2-methylbutyryl-ACP → CO2 + ACP + 4-methyl-3-oxo-hexanoyl-ACP in the cytosol. 4-methyl-3-oxo-hexanoyl-ACP:malonyl-[acyl-carrier-protein] C-acyltransferase (decarboxylating) (EC 2.3.1.0), encoded by AU15_RS07065 and AU15_RS15225.
- Myristoyl-CoA + ACP → CoA + Myristoyl-ACP in the cytosol. [Acyl-carrier-protein] acetyltransferase, no gene assigned.
- NADPH + H+ + 4-methyl-3-oxo-hexanoyl-ACP ⇌ NADP + 4-methyl-3-hydroxy-hexanoyl-ACP in the cytosol. 4-methyl-3-oxo-hexanoyl-ACP:NADP+ oxidoreductase (EC 1.1.1.0), encoded by AU15_RS01270 and AU15_RS03805 and AU15_RS05270 and AU15_RS01365 and AU15_RS10025 and AU15_RS18800 and AU15_RS18815.
- 4-methyl-3-hydroxy-hexanoyl-ACP → H2O + 4-methyl-trans-hex-2-enoyl-ACP in the cytosol. 4-methyl-3-hydroxy-hexanoyl-ACP hydro-lyase (EC 4.2.1.0), no gene assigned.
- NADPH + H+ + 4-methyl-trans-hex-2-enoyl-ACP → NADP + 4-methyl-hexanoyl-ACP in the cytosol. 4-methyl-trans-hex-2-enoyl-ACP:NADP+ oxidoreductase (A-specific) (EC 1.3.1.0), no gene assigned.
- Malonyl-acyl-carrierprotein- + 4-methyl-hexanoyl-ACP → CO2 + ACP + 6-methyl-3-oxo-octanoyl-ACP in the cytosol. 4-methyl-hexanoyl-ACP:malonyl-[acyl-carrier-protein] C-acyltransferase (decarboxylating) (EC 2.3.1.0), encoded by AU15_RS07065 and AU15_RS15225.
- NADPH + H+ + 6-methyl-3-oxo-octanoyl-ACP ⇌ NADP + 6-methyl-3-hydroxy-octanoyl-ACP in the cytosol. 6-methyl-3-oxo-octanoyl-ACP:NADP+ oxidoreductase (EC 1.1.1.0), encoded by AU15_RS01270 and AU15_RS03805 and AU15_RS05270 and AU15_RS01365 and AU15_RS10025 and AU15_RS18800 and AU15_RS18815.
- 6-methyl-3-hydroxy-octanoyl-ACP → H2O + 6-methyl-trans-oct-2-enoyl-ACP in the cytosol. 6-methyl-3-hydroxy-octanoyl-ACP hydro-lyase (EC 4.2.1.0), no gene assigned.
- NADH + H+ + 6-methyl-trans-oct-2-enoyl-ACP → NAD + 6-methyl-octanoyl-ACP in the cytosol. 6-methyl-trans-oct-2-enoyl-ACP:NAD+ oxidoreductase (A-specific) (EC 1.3.1.0), no gene assigned.
- Malonyl-acyl-carrierprotein- + 6-methyl-octanoyl-ACP → CO2 + ACP + 8-methyl-3-oxo-decanoyl-ACP in the cytosol. 6-methyl-octanoyl-ACP:malonyl-[acyl-carrier-protein] C-acyltransferase (decarboxylating) (EC 2.3.1.0), encoded by AU15_RS07065 and AU15_RS15225.
- NADPH + H+ + 8-methyl-3-oxo-decanoyl-ACP ⇌ NADP + 8-methyl-3-hydroxy-decanoyl-ACP in the cytosol. 8-methyl-3-oxo-decanoyl-ACP:NADP+ oxidoreductase (EC 1.1.1.0), encoded by AU15_RS01270 and AU15_RS03805 and AU15_RS05270 and AU15_RS01365 and AU15_RS10025 and AU15_RS18800 and AU15_RS18815.
- 8-methyl-3-hydroxy-decanoyl-ACP → H2O + 8-methyl-trans-dec-2-enoyl-ACP in the cytosol. 8-methyl-3-hydroxy-decanoyl-ACP hydro-lyase (EC 4.2.1.0), no gene assigned.
- NADH + H+ + 8-methyl-trans-dec-2-enoyl-ACP → NAD + 8-methyl-decanoyl-ACP in the cytosol. 8-methyl-trans-dec-2-enoyl-ACP:NAD+ oxidoreductase (A-specific) (EC 1.3.1.0), no gene assigned.
- Malonyl-acyl-carrierprotein- + 8-methyl-decanoyl-ACP → CO2 + ACP + 10-methyl-3-oxo-dodecanoyl-ACP in the cytosol. 8-methyl-decanoyl-ACP:malonyl-[acyl-carrier-protein] C-acyltransferase (decarboxylating) (EC 2.3.1.0), encoded by AU15_RS07065 and AU15_RS15225.
- NADPH + H+ + 10-methyl-3-oxo-dodecanoyl-ACP ⇌ NADP + 10-methyl-3-hydroxy-dodecanoyl-ACP in the cytosol. 10-methyl-3-oxo-dodecanoyl-ACP:NADP+ oxidoreductase (EC 1.1.1.0), encoded by AU15_RS01270 and AU15_RS03805 and AU15_RS05270 and AU15_RS01365 and AU15_RS10025 and AU15_RS18800 and AU15_RS18815.
- 10-methyl-3-hydroxy-dodecanoyl-ACP → H2O + 10-methyl-trans-dodec-2-enoyl-ACP in the cytosol. 10-methyl-3-hydroxy-dodecanoyl-ACP hydro-lyase (EC 4.2.1.0), no gene assigned.
- NADPH + H+ + 10-methyl-trans-dodec-2-enoyl-ACP → NADP + 10-methyl-dodecanoyl-ACP in the cytosol. 10-methyl-trans-dodec-2-enoyl-ACP:NADP+ oxidoreductase (A-specific) (EC 1.3.1.0), no gene assigned.
- Malonyl-acyl-carrierprotein- + 10-methyl-dodecanoyl-ACP → CO2 + ACP + 12-methyl-3-oxo-tetra-decanoyl-ACP in the cytosol. 10-methyl-dodecanoyl-ACP:malonyl-[acyl-carrier-protein] C-acyltransferase (decarboxylating) (EC 2.3.1.0), encoded by AU15_RS07065 and AU15_RS15225.
- NADPH + H+ + 12-methyl-3-oxo-tetra-decanoyl-ACP ⇌ NADP + 12-methyl-3-hydroxy-tetra-decanoyl-ACP in the cytosol. 12-methyl-3-oxo-tetra-decanoyl-ACP:NADP+ oxidoreductase (EC 1.1.1.0), encoded by AU15_RS01270 and AU15_RS03805 and AU15_RS05270 and AU15_RS01365 and AU15_RS10025 and AU15_RS18800 and AU15_RS18815.
- 12-methyl-3-hydroxy-tetra-decanoyl-ACP → H2O + 12-methyl-trans-tetra-dec-2-enoyl-ACP in the cytosol. 12-methyl-3-hydroxy-tetra-decanoyl-ACP hydro-lyase (EC 4.2.1.0), no gene assigned.
- NADH + H+ + 12-methyl-trans-tetra-dec-2-enoyl-ACP → NAD + 12-methyl-tetra-decanoyl-ACP in the cytosol. 12-methyl-trans-tetra-dec-2-enoyl-ACP:NAD+ oxidoreductase (A-specific) (EC 1.3.1.0), no gene assigned.
- Malonyl-acyl-carrierprotein- + 12-methyl-tetra-decanoyl-ACP → CO2 + ACP + 14-methyl-3-oxo-hexa-decanoyl-ACP in the cytosol. 12-methyl-tetra-decanoyl-ACP:malonyl-[acyl-carrier-protein] C-acyltransferase (decarboxylating) (EC 2.3.1.0), encoded by AU15_RS07065 and AU15_RS15225.
- NADPH + H+ + 14-methyl-3-oxo-hexa-decanoyl-ACP ⇌ NADP + 14-methyl-3-hydroxy-hexa-decanoyl-ACP in the cytosol. 14-methyl-3-oxo-hexa-decanoyl-ACP:NADP+ oxidoreductase (EC 1.1.1.0), encoded by AU15_RS01270 and AU15_RS03805 and AU15_RS05270 and AU15_RS01365 and AU15_RS10025 and AU15_RS18800 and AU15_RS18815.
- 14-methyl-3-hydroxy-hexa-decanoyl-ACP → H2O + 14-methyl-trans-hexa-dec-2-enoyl-ACP in the cytosol. 14-methyl-3-hydroxy-hexa-decanoyl-ACP hydro-lyase (EC 4.2.1.0), no gene assigned.
- NADPH + H+ + 14-methyl-trans-hexa-dec-2-enoyl-ACP → NADP + 14-methyl-hexa-decanoyl-ACP in the cytosol. 14-methyl-trans-hexa-dec-2-enoyl-ACP:NADP+ oxidoreductase (A-specific) (EC 1.3.1.0), no gene assigned.
- CoA + 2 H+ + 14-methyl-hexa-decanoyl-ACP → fa12coa + ACP in the cytosol. 14-methyl-hexa-decanoyl-ACP:[acyl-carrier-protein] transferase (EC 2.3.1.0), no gene assigned.
- fa12coa + 1-anteisoheptadecanoyl-sn-glycerol 3-phosphate → CoA + H+ + 1,2-dianteisoheptadecanoyl-sn-glycerol 3-phosphate in the cytosol. anteisoheptadecanoyl-1-acylglycerol-3-phosphate O-acyltransferase (EC 2.3.1.51), encoded by AU15_RS08610 and AU15_RS14685.
- CTP + 1,2-dianteisoheptadecanoyl-sn-glycerol 3-phosphate → PPi + H+ + CDP-1,2-dianteisoheptadecanoylglycerol in the cytosol. anteisoheptadecanoyl-phosphatidate cytidylyltransferase (EC 2.7.7.41), no gene assigned.
- L-Serine + CDP-1,2-dianteisoheptadecanoylglycerol → CMP + 2 H+ + Dianteisoheptadecanoylphosphatidylserine in the cytosol. anteisoheptadecanoyl-CDPdiacylglycerol-serine O-phosphatidyltransferase (EC 2.7.8.8), encoded by AU15_RS17515.
- 2 H+ + Dianteisoheptadecanoylphosphatidylserine ⇌ CO2 + Dianteisoheptadecanoylphosphatidylethanolamine in the cytosol. anteisoheptadecanoyl-phosphatidylserine decarboxylase (EC 4.1.1.65), encoded by AU15_RS00550.
- Glycerol-3-phosphate + CDP-1,2-dianteisoheptadecanoylglycerol ⇌ CMP + Dianteisoheptadecanoylphosphatidylglycerophosphate in the cytosol. anteisoheptadecanoyl-CDPdiacylglycerol:sn-glycerol-3-phosphate 3-phosphatidyltransferase (EC 2.7.8.5), encoded by AU15_RS15730.
- H2O + Dianteisoheptadecanoylphosphatidylglycerophosphate → Phosphate + H+ + Dianteisoheptadecanoylphosphatidylglycerol in the cytosol. anteisoheptadecanoyl-Phosphatidylglycerophosphate phosphohydrolase (EC 3.1.3.27), encoded by AU15_RS17325 or AU15_RS08580.
- 2 Dianteisoheptadecanoylphosphatidylglycerol → Glycerol + Anteisoheptadecanoylcardiolipin (B. subtilis) in the cytosol. anteisoheptadecanoyl-cardiolipin synthase, no gene assigned.
- Glycerol-3-phosphate + fa12coa → CoA + 1-anteisoheptadecanoyl-sn-glycerol 3-phosphate in the cytosol. anteisoheptadecanoyl-glycerol-3-phosphate O-acyltransferase (EC 2.3.1.15), encoded by AU15_RS16095 or (AU15_RS03620 and AU15_RS10015).
- NADPH + H+ + 5-methyl-3-oxo-hexanoyl-ACP ⇌ NADP + 5-methyl-3-hydroxy-hexanoyl-ACP in the cytosol. 5-methyl-3-oxo-hexanoyl-ACP:NADP+ oxidoreductase (EC 1.1.1.0), encoded by AU15_RS01270 and AU15_RS03805 and AU15_RS05270 and AU15_RS01365 and AU15_RS10025 and AU15_RS18800 and AU15_RS18815.
- 5-methyl-3-hydroxy-hexanoyl-ACP → H2O + 5-methyl-trans-hex-2-enoyl-ACP in the cytosol. 5-methyl-3-hydroxy-hexanoyl-ACP hydro-lyase (EC 4.2.1.0), no gene assigned.
- NADPH + H+ + 5-methyl-trans-hex-2-enoyl-ACP → NADP + 5-methyl-hexanoyl-ACP in the cytosol. 5-methyl-trans-hex-2-enoyl-ACP:NADP+ oxidoreductase (A-specific) (EC 1.3.1.0), no gene assigned.
- Malonyl-acyl-carrierprotein- + 5-methyl-hexanoyl-ACP → CO2 + ACP + 7-methyl-3-oxo-octanoyl-ACP in the cytosol. 5-methyl-hexanoyl-ACP:malonyl-[acyl-carrier-protein] C-acyltransferase (decarboxylating) (EC 2.3.1.0), encoded by AU15_RS07065 and AU15_RS15225.
- NADPH + H+ + 7-methyl-3-oxo-octanoyl-ACP ⇌ NADP + 7-methyl-3-hydroxy-octanoyl-ACP in the cytosol. 7-methyl-3-oxo-octanoyl-ACP:NADP+ oxidoreductase (EC 1.1.1.0), encoded by AU15_RS01270 and AU15_RS03805 and AU15_RS05270 and AU15_RS01365 and AU15_RS10025 and AU15_RS18800 and AU15_RS18815.
- 7-methyl-3-hydroxy-octanoyl-ACP → H2O + 7-methyl-trans-oct-2-enoyl-ACP in the cytosol. 7-methyl-3-hydroxy-octanoyl-ACP hydro-lyase (EC 4.2.1.0), no gene assigned.
- NADPH + H+ + 7-methyl-trans-oct-2-enoyl-ACP → NADP + 7-methyl-octanoyl-ACP in the cytosol. 7-methyl-trans-oct-2-enoyl-ACP:NADP+ oxidoreductase (A-specific) (EC 1.3.1.0), no gene assigned.
- Malonyl-acyl-carrierprotein- + 7-methyl-octanoyl-ACP → CO2 + ACP + 9-methyl-3-oxo-decanoyl-ACP in the cytosol. 7-methyl-octanoyl-ACP:malonyl-[acyl-carrier-protein] C-acyltransferase (decarboxylating) (EC 2.3.1.0), encoded by AU15_RS07065 and AU15_RS15225.
- NADPH + H+ + 9-methyl-3-oxo-decanoyl-ACP ⇌ NADP + 9-methyl-3-hydroxy-decanoyl-ACP in the cytosol. 9-methyl-3-oxo-decanoyl-ACP:NADP+ oxidoreductase (EC 1.1.1.0), encoded by AU15_RS01270 and AU15_RS03805 and AU15_RS05270 and AU15_RS01365 and AU15_RS10025 and AU15_RS18800 and AU15_RS18815.
- 9-methyl-3-hydroxy-decanoyl-ACP → H2O + 9-methyl-trans-dec-2-enoyl-ACP in the cytosol. 9-methyl-3-hydroxy-decanoyl-ACP hydro-lyase (EC 4.2.1.0), no gene assigned.
- NADH + H+ + 9-methyl-trans-dec-2-enoyl-ACP → NAD + 9-methyl-decanoyl-ACP in the cytosol. 9-methyl-trans-dec-2-enoyl-ACP:NAD+ oxidoreductase (A-specific) (EC 1.3.1.0), no gene assigned.
- Malonyl-acyl-carrierprotein- + 9-methyl-decanoyl-ACP → CO2 + ACP + 11-methyl-3-oxo-dodecanoyl-ACP in the cytosol. 9-methyl-decanoyl-ACP:malonyl-[acyl-carrier-protein] C-acyltransferase (decarboxylating) (EC 2.3.1.0), encoded by AU15_RS07065 and AU15_RS15225.
- NADPH + H+ + 11-methyl-3-oxo-dodecanoyl-ACP ⇌ NADP + 11-methyl-3-hydroxy-dodecanoyl-ACP in the cytosol. 11-methyl-3-oxo-dodecanoyl-ACP:NADP+ oxidoreductase (EC 1.1.1.0), encoded by AU15_RS01270 and AU15_RS03805 and AU15_RS05270 and AU15_RS01365 and AU15_RS10025 and AU15_RS18800 and AU15_RS18815.
- 11-methyl-3-hydroxy-dodecanoyl-ACP → H2O + 11-methyl-trans-dodec-2-enoyl-ACP in the cytosol. 11-methyl-3-hydroxy-dodecanoyl-ACP hydro-lyase (EC 4.2.1.0), no gene assigned.
- NADH + H+ + 11-methyl-trans-dodec-2-enoyl-ACP → NAD + 11-methyl-dodecanoyl-ACP in the cytosol. 11-methyl-trans-dodec-2-enoyl-ACP:NAD+ oxidoreductase (A-specific) (EC 1.3.1.0), no gene assigned.
- Malonyl-acyl-carrierprotein- + 11-methyl-dodecanoyl-ACP → CO2 + ACP + 13-methyl-3-oxo-tetra-decanoyl-ACP in the cytosol. 11-methyl-dodecanoyl-ACP:malonyl-[acyl-carrier-protein] C-acyltransferase (decarboxylating) (EC 2.3.1.0), encoded by AU15_RS07065 and AU15_RS15225.
- NADPH + H+ + 13-methyl-3-oxo-tetra-decanoyl-ACP ⇌ NADP + 13-methyl-3-hydroxy-tetra-decanoyl-ACP in the cytosol. 13-methyl-3-oxo-tetra-decanoyl-ACP:NADP+ oxidoreductase (EC 1.1.1.0), encoded by AU15_RS01270 and AU15_RS03805 and AU15_RS05270 and AU15_RS01365 and AU15_RS10025 and AU15_RS18800 and AU15_RS18815.
- 13-methyl-3-hydroxy-tetra-decanoyl-ACP → H2O + 13-methyl-trans-tetra-dec-2-enoyl-ACP in the cytosol. 13-methyl-3-hydroxy-tetra-decanoyl-ACP hydro-lyase (EC 4.2.1.0), no gene assigned.
- NADH + H+ + 13-methyl-trans-tetra-dec-2-enoyl-ACP → NAD + 13-methyl-tetra-decanoyl-ACP in the cytosol. 13-methyl-trans-tetra-dec-2-enoyl-ACP:NAD+ oxidoreductase (A-specific) (EC 1.3.1.0), no gene assigned.
- Malonyl-acyl-carrierprotein- + 13-methyl-tetra-decanoyl-ACP → CO2 + ACP + 15-methyl-3-oxo-hexa-decanoyl-ACP in the cytosol. 13-methyl-tetra-decanoyl-ACP:malonyl-[acyl-carrier-protein] C-acyltransferase (decarboxylating) (EC 2.3.1.0), encoded by AU15_RS07065 and AU15_RS15225.